One subsystem of sma_target_model_sco (kaist-sbml/gem), a genome-scale metabolic model of an organism or community that the file does not name: 7 reactions and 5 genes.

reaction | equation | compartment | EC | gene rule | PMID
protein-N(pi)-phosphohistidine:arbutin 6-phosphotransferase | Protein + alpha-Arbutin ⇌ arbutin 6-phosphate + Protein | cytoplasm | - | SAP1_RS20335 | -
protein-N(pi)-phosphohistidine:salicin 6-phosphotransferase | Protein + salicin ⇌ Protein + Salicin 6-phosphate | cytoplasm | - | SAP1_RS20335 | -
protein-N(pi)-phosphohistidine:D-glucose 6-phosphotransferase | Protein + D-Glucose ⇌ Protein + alpha-D-Glucose | cytoplasm | - | SAP1_RS20335 | -
alpha-D-Glucose 6-phosphate ketol-isomerase | alpha-D-Glucose ⇌ beta-D-glucose 6-phosphate(2-) | cytoplasm | - | SAP1_RS26110 | -
beta-D-Glucose 6-phosphate ketol-isomerase | beta-D-fructofuranose 6-phosphate(2-) ⇌ beta-D-glucose 6-phosphate(2-) | cytoplasm | - | SAP1_RS26110 | -
alpha-D-Glucose 6-phosphate ketol-isomerase | beta-D-fructofuranose 6-phosphate(2-) ⇌ alpha-D-Glucose | cytoplasm | - | SAP1_RS26110 | -
D-glucose 1-epimerase | beta-D-Glucose ⇌ alpha-D-glucose | cytoplasm | - | SAP1_RS29890 or SAP1_RS29815 or SAP1_RS23435 | -

Subsystem: Glycolysis / Gluconeogenesis